Path2Models BMID000000140913: Fatty acid biosynthesis
Organism: Francisella tularensis subsp. tularensis TIGB03
44 reactions and 14 genes.
The model assigns no subsystems; reactions are grouped by the KEGG pathway of their KEGG reaction, so a group may be only a fragment of its pathway. Arrows are two-way because the pipeline did not curate directions.

- H(+) + NADH(2-) + (2E)-Octadecenoyl-[acp] <=> Octadecanoyl-[acyl-carrier protein] + NAD(+) in the intracellular. R07765 (EC 1.3.1.93), encoded by FTU_0822.
- Oleoyl-[acyl-carrier protein] + 2 H2O + an oxidized electron acceptor <=> Octadecanoyl-[acyl-carrier protein] + AH2 + dioxygen in the intracellular. Acyl-[acyl-carrier-protein],hydrogen-donor:oxygen oxidoreductase (EC 1.14.19.2), encoded by FTU_0139 or FTU_1565.
- H(+) + NADH(2-) + trans-Hexadec-2-enoyl-[acp] <=> NAD(+) + palmitoyl-[acyl-carrier protein] in the intracellular. Hexadecanoyl-[acyl-carrier protein]:malonyl-CoA C-acyltransferase(decarboxylating, oxoacyl- and enoyl-reducing) (EC 1.3.1.9, 2.3.1.86), encoded by FTU_0822.
- CO(2) + 3-Oxostearoyl-[acp] + holo-[acyl-carrier protein] <=> carboxyacetyl-[acyl-carrier protein] + palmitoyl-[acyl-carrier protein] in the intracellular. R07762 (EC 2.3.1.179, 2.3.1.199, 2.3.1.41), encoded by FTU_1401.
- H(+) + trans-Hexadec-2-enoyl-[acp] + NADPH <=> NADP(+) + palmitoyl-[acyl-carrier protein] in the intracellular. Hexadecanoyl-[acyl-carrier protein:malonyl-CoA C-acyltransferase(decarboxylating, oxoacyl- and enoyl-reducing and thioester-hydrolysing) (EC 1.3.1.10, 2.3.1.85), encoded by FTU_0822.
- H(+) + 3-Oxostearoyl-[acp] + NADPH <=> 3-Hydroxyoctadecanoyl-[acp] + NADP(+) in the intracellular. R07763 (EC 1.1.1.100), encoded by FTU_1399.
- H2O + (2E)-Octadecenoyl-[acp] <=> 3-Hydroxyoctadecanoyl-[acp] in the intracellular. R07764 (EC 4.2.1.134), encoded by FTU_1583.
- H(+) + 3-oxopalmitoyl-[acyl-carrier protein] + NADPH <=> (3R)-3-Hydroxypalmitoyl-[acyl-carrier protein] + NADP(+) in the intracellular. (3R)-3-Hydroxypalmitoyl-[acyl-carrier-protein]:NADP+ oxidoreductase (EC 1.1.1.100, 2.3.1.85, 2.3.1.86), encoded by FTU_1399.
- H2O + trans-Hexadec-2-enoyl-[acp] <=> (3R)-3-Hydroxypalmitoyl-[acyl-carrier protein] in the intracellular. (3R)-3-Hydroxypalmitoyl-[acyl-carrier-protein] hydro-lyase (EC 2.3.1.85, 2.3.1.86, 4.2.1.59, 4.2.1.61), encoded by FTU_1583.
- H(+) + 3-Oxotetradecanoyl-[acp] + NADPH <=> (3R)-3-Hydroxytetradecanoyl-[acyl-carrier protein] + NADP(+) in the intracellular. (3R)-3-Hydroxytetradecanoyl-[acyl-carrier-protein]:NADP+ oxidoreductase (EC 1.1.1.100, 2.3.1.85, 2.3.1.86), encoded by FTU_1399.
- H2O + trans-Tetradec-2-enoyl-[acp] <=> (3R)-3-Hydroxytetradecanoyl-[acyl-carrier protein] in the intracellular. (3R)-3-Hydroxypalmitoyl-[acyl-carrier-protein] hydro-lyase (EC 2.3.1.85, 2.3.1.86, 4.2.1.59, 4.2.1.61), encoded by FTU_1583.
- H(+) + 3-Oxododecanoyl-[acp] + NADPH <=> (R)-3-Hydroxydodecanoyl-[acp] + NADP(+) in the intracellular. (3R)-3-Hydroxydodecanoyl-[acyl-carrier-protein]:NADP+ oxidoreductase (EC 1.1.1.100, 2.3.1.85, 2.3.1.86), encoded by FTU_1399.
- H2O + trans-Dodec-2-enoyl-[acp] <=> (R)-3-Hydroxydodecanoyl-[acp] in the intracellular. (3R)-3-Hydroxybutanoyl-[acyl-carrier-protein] hydro-lyase (EC 2.3.1.85, 2.3.1.86, 4.2.1.58, 4.2.1.59, 4.2.1.60, 4.2.1.61), encoded by FTU_1583.
- H(+) + 3-Oxodecanoyl-[acp] + NADPH <=> (3R)-3-Hydroxydecanoyl-[acyl-carrier protein] + NADP(+) in the intracellular. (3R)-3-Hydroxydecanoyl-[acyl-carrier-protein]:NADP+ oxidoreductase (EC 1.1.1.100, 2.3.1.85, 2.3.1.86), encoded by FTU_1399.
- H2O + trans-Dec-2-enoyl-[acp] <=> (3R)-3-Hydroxydecanoyl-[acyl-carrier protein] in the intracellular. (3R)-3-Hydroxybutanoyl-[acyl-carrier-protein] hydro-lyase (EC 2.3.1.85, 2.3.1.86, 4.2.1.58, 4.2.1.59, 4.2.1.60, 4.2.1.61), encoded by FTU_1583.
- H(+) + 3-Oxooctanoyl-[acp] + NADPH <=> (3R)-3-Hydroxyoctanoyl-[acyl-carrier protein] + NADP(+) in the intracellular. (3R)-3-Hydroxyoctanoyl-[acyl-carrier-protein]:NADP+ oxidoreductase (EC 1.1.1.100, 2.3.1.85, 2.3.1.86), encoded by FTU_1399.
- H2O + trans-Oct-2-enoyl-[acp] <=> (3R)-3-Hydroxyoctanoyl-[acyl-carrier protein] in the intracellular. (3R)-3-Hydroxybutanoyl-[acyl-carrier-protein] hydro-lyase (EC 2.3.1.85, 2.3.1.86, 4.2.1.58, 4.2.1.59, 4.2.1.61), encoded by FTU_1583.
- H(+) + 3-Oxohexanoyl-[acp] + NADPH <=> (R)-3-Hydroxyhexanoyl-[acp] + NADP(+) in the intracellular. (3R)-3-Hydroxyhexanoyl-[acyl-carrier-protein]:NADP+ oxidoreductase (EC 1.1.1.100, 2.3.1.85, 2.3.1.86), encoded by FTU_1399.
- H2O + trans-Hex-2-enoyl-[acp] <=> (R)-3-Hydroxyhexanoyl-[acp] in the intracellular. (3R)-3-Hydroxybutanoyl-[acyl-carrier-protein] hydro-lyase (EC 2.3.1.85, 2.3.1.86, 4.2.1.58, 4.2.1.59), encoded by FTU_1583.
- H(+) + acetoacetyl-[acyl-carrier protein] + NADPH <=> NADP(+) + (3R)-3-Hydroxybutanoyl-[acyl-carrier protein] in the intracellular. (3R)-3-Hydroxybutanoyl-[acyl-carrier protein]:NADP+ oxidoreductase (EC 1.1.1.100, 2.3.1.85, 2.3.1.86), encoded by FTU_1399.
- H2O + But-2-enoyl-[acyl-carrier protein] <=> (3R)-3-Hydroxybutanoyl-[acyl-carrier protein] in the intracellular. (3R)-3-Hydroxybutanoyl-[acyl-carrier-protein] hydro-lyase (EC 4.2.1.58, 4.2.1.59), encoded by FTU_1583.
- H(+) + trans-Tetradec-2-enoyl-[acp] + NADPH <=> NADP(+) + myristoyl-[acyl-carrier protein] in the intracellular. Tetradecanoyl-[acyl-carrier protein]:malonyl-CoA C-acyltransferase(decarboxylating, oxoacyl- and enoyl-reducing and thioester-hydrolysing) (EC 1.3.1.10, 2.3.1.85), encoded by FTU_0822.
- CO(2) + 3-oxopalmitoyl-[acyl-carrier protein] + holo-[acyl-carrier protein] <=> carboxyacetyl-[acyl-carrier protein] + myristoyl-[acyl-carrier protein] in the intracellular. Tetradecanoyl-[acyl-carrier protein]:malonyl-[acyl-carrier-protein] C-acyltransferase (decarboxylating) (EC 2.3.1.179, 2.3.1.180, 2.3.1.41, 2.3.1.85, 2.3.1.86), encoded by FTU_1401.
- acetyl-[acyl-carrier protein] + carboxyacetyl-[acyl-carrier protein] <=> acetoacetyl-[acyl-carrier protein] + CO(2) + holo-[acyl-carrier protein] in the intracellular. Acyl-[acyl-carrier-protein]:malonyl-[acyl-carrier-protein] C-acyltransferase (decarboxylating) (EC 2.3.1.179, 2.3.1.180, 2.3.1.41, 2.3.1.85, 2.3.1.86), encoded by FTU_1397 or FTU_1401.
- CoA + acetyl-[acyl-carrier protein] <=> acetyl-CoA(4-) + holo-[acyl-carrier protein] in the intracellular. acetyl-CoA:[acyl-carrier-protein] S-acetyltransferase (EC 2.3.1.179, 2.3.1.180, 2.3.1.38, 2.3.1.41, 2.3.1.85, 2.3.1.86), encoded by FTU_1397.
- CO(2) + 3-Oxotetradecanoyl-[acp] + holo-[acyl-carrier protein] <=> carboxyacetyl-[acyl-carrier protein] + a dodecanoyl-[acp] in the intracellular. dodecanoyl-[acyl-carrier-protein]:malonyl-[acyl-carrier-protein] C-acyltransferase (decarboxylating) (EC 2.3.1.179, 2.3.1.180, 2.3.1.41, 2.3.1.85, 2.3.1.86), encoded by FTU_1401.
- H(+) + NADH(2-) + trans-Dodec-2-enoyl-[acp] <=> a dodecanoyl-[acp] + NAD(+) in the intracellular. Dodecanoyl-[acyl-carrier protein]:malonyl-CoA C-acyltransferase(decarboxylating, oxoacyl- and enoyl-reducing) (EC 1.3.1.9, 2.3.1.86), encoded by FTU_0822.
- H(+) + trans-Dodec-2-enoyl-[acp] + NADPH <=> NADP(+) + a dodecanoyl-[acp] in the intracellular. Dodecanoyl-[acyl-carrier protein]: malonyl-CoA C-acyltransferase(decarboxylating, oxoacyl- and enoyl-reducing and thioester-hydrolysing) (EC 1.3.1.10, 2.3.1.85), encoded by FTU_0822.
- H(+) + trans-Dec-2-enoyl-[acp] + NADPH <=> decanoyl-[acyl-carrier protein] + NADP(+) in the intracellular. Decanoyl-[acyl-carrier protein]:malonyl-CoA C-acyltransferase(decarboxylating, oxoacyl- and enoyl-reducing and thioester-hydrolysing) (EC 1.3.1.10, 2.3.1.85), encoded by FTU_0822.
- CO(2) + 3-Oxododecanoyl-[acp] + holo-[acyl-carrier protein] <=> decanoyl-[acyl-carrier protein] + carboxyacetyl-[acyl-carrier protein] in the intracellular. Decanoyl-[acyl-carrier protein]:malonyl-[acyl-carrier-protein] C-acyltransferase (decarboxylating) (EC 2.3.1.179, 2.3.1.180, 2.3.1.41, 2.3.1.85, 2.3.1.86), encoded by FTU_1401.
- H(+) + NADH(2-) + trans-Dec-2-enoyl-[acp] <=> decanoyl-[acyl-carrier protein] + NAD(+) in the intracellular. Decanoyl-[acyl-carrier protein]:malonyl-CoA C-acyltransferase(decarboxylating, oxoacyl- and enoyl-reducing) (EC 1.3.1.9, 2.3.1.86), encoded by FTU_0822.
- H(+) + NADH(2-) + trans-Tetradec-2-enoyl-[acp] <=> myristoyl-[acyl-carrier protein] + NAD(+) in the intracellular. Tetradecanoyl-[acyl-carrier protein]:malonyl-CoA C-acyltransferase(decarboxylating, oxoacyl- and enoyl-reducing) (EC 1.3.1.9, 2.3.1.86), encoded by FTU_0822.
- H(+) + NADH(2-) + trans-Oct-2-enoyl-[acp] <=> NAD(+) + octanoyl-[acyl-carrier protein] in the intracellular. Octanoyl-[acyl-carrier protein]:malonyl-CoA C-acyltransferase(decarboxylating, oxoacyl- and enoyl-reducing) (EC 1.3.1.9, 2.3.1.86), encoded by FTU_0822.
- H(+) + NADH(2-) + trans-Hex-2-enoyl-[acp] <=> Hexanoyl-[acp] + NAD(+) in the intracellular. Hexanoyl-[acyl-carrier protein]:malonyl-CoA C-acyltransferase(decarboxylating, oxoacyl- and enoyl-reducing) (EC 1.3.1.9, 2.3.1.86), encoded by FTU_0822.
- CO(2) + 3-Oxooctanoyl-[acp] + holo-[acyl-carrier protein] <=> carboxyacetyl-[acyl-carrier protein] + Hexanoyl-[acp] in the intracellular. hexanoyl-[acyl-carrier protein]:malonyl-[acyl-carrier-protein] C-acyltransferase (decarboxylating) (EC 2.3.1.179, 2.3.1.180, 2.3.1.41, 2.3.1.85, 2.3.1.86), encoded by FTU_1401.
- H(+) + trans-Hex-2-enoyl-[acp] + NADPH <=> Hexanoyl-[acp] + NADP(+) in the intracellular. Hexanoyl-[acyl-carrier protein]:oxoacyl- and enoyl-reducing and thioester-hydrolysing) (EC 1.3.1.10, 2.3.1.85), encoded by FTU_0822.
- H(+) + trans-Oct-2-enoyl-[acp] + NADPH <=> NADP(+) + octanoyl-[acyl-carrier protein] in the intracellular. Octanoyl-[acyl-carrier protein]:malonyl-CoA C-acyltransferase(decarboxylating, oxoacyl- and enoyl-reducing and thioester-hydrolysing) (EC 1.3.1.10, 2.3.1.85), encoded by FTU_0822.
- H(+) + But-2-enoyl-[acyl-carrier protein] + NADPH <=> Butyryl-[acp] + NADP(+) in the intracellular. Butyryl-[acyl-carrier protein]:malonyl-CoA C-acyltransferase(decarboxylating, oxoacyl- and enoyl-reducing and thioester-hydrolysing) (EC 1.3.1.10), encoded by FTU_0822.
- CO(2) + 3-Oxohexanoyl-[acp] + holo-[acyl-carrier protein] <=> carboxyacetyl-[acyl-carrier protein] + Butyryl-[acp] in the intracellular. butyryl-[acyl-carrier protein]:malonyl-[acyl-carrier-protein] C-acyltransferase (decarboxylating) (EC 2.3.1.179, 2.3.1.180, 2.3.1.41, 2.3.1.85, 2.3.1.86), encoded by FTU_1401.
- H(+) + NADH(2-) + But-2-enoyl-[acyl-carrier protein] <=> Butyryl-[acp] + NAD(+) in the intracellular. Butyryl-[acyl-carrier protein]:malonyl-CoA C-acyltransferase(decarboxylating, oxoacyl- and enoyl-reducing) (EC 1.3.1.9, 2.3.1.86), encoded by FTU_0822.
- CO(2) + 3-Oxodecanoyl-[acp] + holo-[acyl-carrier protein] <=> carboxyacetyl-[acyl-carrier protein] + octanoyl-[acyl-carrier protein] in the intracellular. Octanoyl-[acyl-carrier protein]:malonyl-[acyl-carrier-protein] C-acyltransferase (decarboxylating) (EC 2.3.1.179, 2.3.1.180, 2.3.1.41, 2.3.1.85, 2.3.1.86), encoded by FTU_1401.
- CoA + carboxyacetyl-[acyl-carrier protein] <=> malonyl-CoA(5-) + holo-[acyl-carrier protein] in the intracellular. Malonyl-CoA:[acyl-carrier-protein] S-malonyltransferase (EC 2.3.1.0, 2.3.1.39, 2.3.1.85, 2.3.1.86), encoded by FTU_1398.
- H(+) + malonyl-CoA(5-) + ADP + phosphate <=> acetyl-CoA(4-) + ATP + bicarbonate in the intracellular. Acetyl-CoA:carbon-dioxide ligase (ADP-forming) (EC 6.4.1.2), encoded by FTU_0429 or FTU_0523 or FTU_0524 or FTU_1513.
- diphosphate(3-) + AMP + palmitoyl-CoA <=> palmitate + CoA + ATP in the intracellular. Palmitate:CoA ligase (AMP-forming) (EC 6.2.1.12, 6.2.1.3), encoded by FTU_1284 or FTU_1543.